Biosynthesis of cofactors - Sinorhizobium meliloti 2011 (part 2 of 2)
KEGG pathway smel01240
Organism: Sinorhizobium meliloti 2011 (Prokaryotes > Bacteria > Alphaproteobacteria > Sinorhizobium)
The steps and any description are KEGG's general ones. This genome's genes are matched to them by orthology.

## Riboflavin biosynthesis, plants and bacteria, GTP => riboflavin/FMN/FAD (module M00125, partly present)
6) 5-Amino-6-(1-D-ribitylamino)uracil + L-3,4-Dihydroxybutan-2-one 4-phosphate => 6,7-Dimethyl-8-(D-ribityl)lumazine. 5-Amino-6-(1-D-ribitylamino)uracil + L-3,4-Dihydroxybutan-2-one 4-phosphate <=> 6,7-Dimethyl-8-(D-ribityl)lumazine + 2 H2O + Orthophosphate (R04457, EC 2.5.1.78). Catalysed by 6,7-dimethyl-8-ribityllumazine synthase: ribH2 (SM2011_c01609), ribH1 (SM2011_c01777).
7) 6,7-Dimethyl-8-(D-ribityl)lumazine => Riboflavin. 2 6,7-Dimethyl-8-(D-ribityl)lumazine <=> Riboflavin + 5-Amino-6-(1-D-ribitylamino)uracil (R00066, EC 2.5.1.9). Catalysed by riboflavin synthase: ribE (SM2011_c01773).
8) Riboflavin => FMN. ATP + Riboflavin <=> ADP + FMN (R00549, EC 2.7.1.26). Catalysed by riboflavin kinase / FMN adenylyltransferase: ribF (SM2011_c00909).
9) FMN => FAD. ATP + FMN <=> Diphosphate + FAD (R00161, EC 2.7.7.2). Catalysed by riboflavin kinase / FMN adenylyltransferase: ribF.

## Pimeloyl-ACP biosynthesis, BioC-BioH pathway, malonyl-ACP => pimeloyl-ACP (module M00572, partly present)
1) Malonyl-[acyl-carrier protein] => Malonyl-[acp] methyl ester. Reaction R09543. No gene is listed for this step.
2) Malonyl-[acp] methyl ester => 3-Ketoglutaryl-[acp] methyl ester. Malonyl-[acp] methyl ester + Malonyl-[acyl-carrier protein] <=> 3-Ketoglutaryl-[acp] methyl ester + CO2 + Acyl-carrier protein (R10115, EC 2.3.1.179, 2.3.1.41). Catalysed by 3-oxoacyl-[acyl-carrier-protein] synthase I: fabB (SM2011_c00327); 3-oxoacyl-[acyl-carrier-protein] synthase II: fabF (SM2011_c00574), SM2011_c04273, fabF2 (SM2011_c04275).
3) 3-Ketoglutaryl-[acp] methyl ester => 3-Hydroxyglutaryl-[acp] methyl ester. 3-Ketoglutaryl-[acp] methyl ester + NADPH + H+ <=> 3-Hydroxyglutaryl-[acp] methyl ester + NADP+ (R10116, EC 1.1.1.100). Catalysed by 3-oxoacyl-[acyl-carrier protein] reductase: nodG (SM2011_a0854), SM2011_a0959, SM2011_b20456, SM2011_b20493, SM2011_b21383, fabG (SM2011_c00572), SM2011_c01157, SM2011_c02522, SM2011_c04391.
4) 3-Hydroxyglutaryl-[acp] methyl ester => Enoylglutaryl-[acp] methyl ester. 3-Hydroxyglutaryl-[acp] methyl ester <=> Enoylglutaryl-[acp] methyl ester + H2O (R10117, EC 4.2.1.59). Catalysed by 3-hydroxyacyl-[acyl-carrier-protein] dehydratase: fabZ (SM2011_c02092), SM2011_c04277.
5) Enoylglutaryl-[acp] methyl ester => Glutaryl-[acp] methyl ester. Enoylglutaryl-[acp] methyl ester + NADPH + H+ <=> Glutaryl-[acp] methyl ester + NADP+ (R10118, EC 1.3.1.10). Catalysed by enoyl-[acyl-carrier protein] reductase I: fabI1 (SM2011_c00005), fabI2 (SM2011_c00326).
6) Glutaryl-[acp] methyl ester => 3-Ketopimeloyl-[acp] methyl ester. Glutaryl-[acp] methyl ester + Malonyl-[acyl-carrier protein] <=> 3-Ketopimeloyl-[acp] methyl ester + CO2 + Acyl-carrier protein (R10119, EC 2.3.1.179, 2.3.1.41). Catalysed by 3-oxoacyl-[acyl-carrier-protein] synthase I: fabB; 3-oxoacyl-[acyl-carrier-protein] synthase II: fabF, SM2011_c04273, fabF2.
7) 3-Ketopimeloyl-[acp] methyl ester => 3-Hydroxypimeloyl-[acp] methyl ester. 3-Ketopimeloyl-[acp] methyl ester + NADPH + H+ <=> 3-Hydroxypimeloyl-[acp] methyl ester + NADP+ (R10120, EC 1.1.1.100). Catalysed by 3-oxoacyl-[acyl-carrier protein] reductase: nodG, SM2011_a0959, SM2011_b20456, SM2011_b20493, SM2011_b21383, fabG, SM2011_c01157, SM2011_c02522, SM2011_c04391.
8) 3-Hydroxypimeloyl-[acp] methyl ester => Enoylpimeloyl-[acp] methyl ester. 3-Hydroxypimeloyl-[acp] methyl ester <=> Enoylpimeloyl-[acp] methyl ester + H2O (R10121, EC 4.2.1.59). Catalysed by 3-hydroxyacyl-[acyl-carrier-protein] dehydratase: fabZ, SM2011_c04277.
9) Enoylpimeloyl-[acp] methyl ester => Pimeloyl-[acyl-carrier protein] methyl ester. Enoylpimeloyl-[acp] methyl ester + NADPH + H+ <=> Pimeloyl-[acyl-carrier protein] methyl ester + NADP+ (R10122, EC 1.3.1.10). Catalysed by enoyl-[acyl-carrier protein] reductase I: fabI1, fabI2.
10) Pimeloyl-[acyl-carrier protein] methyl ester => Pimeloyl-[acyl-carrier protein]. Reaction R09725. No gene is listed for this step.

## Ubiquinone biosynthesis, O2-independent, prokaryotes, chorismate (+ polyprenyl-PP) => ubiquinol (module M00989, partly present)
1) Chorismate <=> 4-Hydroxybenzoate. Reaction R01302. No gene is listed for this step.
2) 4-Hydroxybenzoate + all-trans-Polyprenyl diphosphate => 4-Hydroxy-3-polyprenylbenzoate. all-trans-Polyprenyl diphosphate + 4-Hydroxybenzoate <=> 4-Hydroxy-3-polyprenylbenzoate + Diphosphate (R05000, EC 2.5.1.39). Catalysed by 4-hydroxybenzoate polyprenyltransferase: ubiA (SM2011_c00988).
3) 4-Hydroxy-3-polyprenylbenzoate => 2-Polyprenylphenol. 2-Polyprenylphenol + CO2 <=> 4-Hydroxy-3-polyprenylbenzoate (R04985, EC 4.1.1.98). Catalysed by 4-hydroxy-3-polyprenylbenzoate decarboxylase: SM2011_a1288; flavin prenyltransferase: SM2011_a1285, SM2011_a2219, SM2011_b20135.
4) 2-Polyprenylphenol => 2-Polyprenyl-6-hydroxyphenol. 2-Polyprenylphenol + Prephenate + Acceptor <=> 2-Polyprenyl-6-hydroxyphenol + Phenylpyruvate + CO2 + Reduced acceptor (R13439, EC 1.97.1.15). Catalysed by 2-(all-trans-polyprenyl)phenol 6-hydroxylase (prephenate) UbiU: SM2011_a1291; 2-(all-trans-polyprenyl)phenol 6-hydroxylase (prephenate) UbiV: SM2011_a1292.
5) 2-Polyprenyl-6-hydroxyphenol => 2-Polyprenyl-6-methoxyphenol. 2-Polyprenyl-6-hydroxyphenol + S-Adenosyl-L-methionine <=> 2-Polyprenyl-6-methoxyphenol + S-Adenosyl-L-homocysteine (R08769, EC 2.1.1.222). Catalysed by 2-polyprenyl-6-hydroxyphenyl methylase / 3-demethylubiquinone-9 3-methyltransferase: ubiG (SM2011_c02440).
6) 2-Polyprenyl-6-methoxyphenol => 2-Methoxy-6-all-trans-polyprenyl-1,4-benzoquinol. 2-Polyprenyl-6-methoxyphenol + Prephenate + Acceptor <=> 2-Methoxy-6-all-trans-polyprenyl-1,4-benzoquinol + Phenylpyruvate + CO2 + Reduced acceptor (R13440, EC 1.97.1.15). Catalysed by 2-(all-trans-polyprenyl)phenol 6-hydroxylase (prephenate) UbiU: SM2011_a1291; 2-(all-trans-polyprenyl)phenol 6-hydroxylase (prephenate) UbiV: SM2011_a1292.
7) 2-Methoxy-6-all-trans-polyprenyl-1,4-benzoquinol => 5-Methoxy-2-methyl-3-(all-trans-polyprenyl)benzene-1,4-diol. S-Adenosyl-L-methionine + 2-Methoxy-6-all-trans-polyprenyl-1,4-benzoquinol <=> S-Adenosyl-L-homocysteine + 5-Methoxy-2-methyl-3-(all-trans-polyprenyl)benzene-1,4-diol (R09737, EC 2.1.1.201). Catalysed by demethylmenaquinone methyltransferase / 2-methoxy-6-polyprenyl-1,4-benzoquinol methylase: ubiE (SM2011_c01155).
8) 5-Methoxy-2-methyl-3-(all-trans-polyprenyl)benzene-1,4-diol => 3-Demethylubiquinol. 5-Methoxy-2-methyl-3-(all-trans-polyprenyl)benzene-1,4-diol + Prephenate + Acceptor <=> 3-Demethylubiquinol + Phenylpyruvate + CO2 + Reduced acceptor (R13441, EC 1.97.1.15). Catalysed by 2-(all-trans-polyprenyl)phenol 6-hydroxylase (prephenate) UbiU: SM2011_a1291; 2-(all-trans-polyprenyl)phenol 6-hydroxylase (prephenate) UbiV: SM2011_a1292.
9) 3-Demethylubiquinol => Ubiquinol. S-Adenosyl-L-methionine + 3-Demethylubiquinol <=> S-Adenosyl-L-homocysteine + Ubiquinol (R12657, EC 2.1.1.64). Catalysed by 2-polyprenyl-6-hydroxyphenyl methylase / 3-demethylubiquinone-9 3-methyltransferase: ubiG.

## De novo pyrimidine biosynthesis, glutamine (+ PRPP) => UMP (module M00051, partly present)
1) L-Glutamine => Carbamoyl phosphate. 2 ATP + L-Glutamine + HCO3- + H2O <=> 2 ADP + Orthophosphate + L-Glutamate + Carbamoyl phosphate (R00575, EC 6.3.5.5). Catalysed by carbamoyl-phosphate synthase large subunit: SM2011_b21227, carB (SM2011_c01215); carbamoyl-phosphate synthase small subunit: carA (SM2011_c01569).
2) Carbamoyl phosphate => N-Carbamoyl-L-aspartate. Carbamoyl phosphate + L-Aspartate <=> Orthophosphate + N-Carbamoyl-L-aspartate (R01397, EC 2.1.3.2). Catalysed by aspartate carbamoyltransferase catalytic subunit: pyrB (SM2011_c01360).
3) N-Carbamoyl-L-aspartate => (S)-Dihydroorotate. (S)-Dihydroorotate + H2O <=> N-Carbamoyl-L-aspartate (R01993, EC 3.5.2.3). Catalysed by dihydroorotase: SM2011_c01361, pyrC (SM2011_c02166).
4) (S)-Dihydroorotate => Orotate. (S)-Dihydroorotate + Quinone <=> Orotate + Hydroquinone (R01868, EC 1.3.5.2). Catalysed by dihydroorotate dehydrogenase: pyrD (SM2011_c02245).
5) Orotate + 5-Phospho-alpha-D-ribose 1-diphosphate => Orotidine 5'-phosphate. Orotidine 5'-phosphate + Diphosphate <=> Orotate + 5-Phospho-alpha-D-ribose 1-diphosphate (R01870, EC 2.4.2.10). Catalysed by orotate phosphoribosyltransferase: pyrE (SM2011_c02165).
6) Orotidine 5'-phosphate => UMP. Orotidine 5'-phosphate <=> UMP + CO2 (R00965, EC 4.1.1.23). Catalysed by orotidine-5'-phosphate decarboxylase: pyrF (SM2011_c00412).

## Pyridoxal phosphate biosynthesis, erythrose-4P => pyridoxal-P (module M00124, partly present)
1) D-Erythrose 4-phosphate <=> 4-Phospho-D-erythronate. Reaction R01825. No gene is listed for this step.
2) 4-Phospho-D-erythronate <=> 2-Oxo-3-hydroxy-4-phosphobutanoate. Reaction R04210. No gene is listed for this step.
3) 2-Oxo-3-hydroxy-4-phosphobutanoate <=> O-Phospho-4-hydroxy-L-threonine. O-Phospho-4-hydroxy-L-threonine + 2-Oxoglutarate <=> 2-Oxo-3-hydroxy-4-phosphobutanoate + L-Glutamate (R05085, EC 2.6.1.52). Catalysed by phosphoserine aminotransferase: serC (SM2011_c00640).
4) O-Phospho-4-hydroxy-L-threonine => 2-Amino-3-oxo-4-phosphonooxybutyrate. O-Phospho-4-hydroxy-L-threonine + NAD+ <=> 2-Amino-3-oxo-4-phosphonooxybutyrate + NADH + H+ (R05681, EC 1.1.1.262). Catalysed by 4-hydroxythreonine-4-phosphate dehydrogenase: pdxA3 (SM2011_b20772), pdxA1 (SM2011_c00580).
5) 2-Amino-3-oxo-4-phosphonooxybutyrate => 3-Amino-2-oxopropyl phosphate. 2-Amino-3-oxo-4-phosphonooxybutyrate <=> 3-Amino-2-oxopropyl phosphate + CO2 (R07406, EC 1.1.1.262). Catalysed by 4-hydroxythreonine-4-phosphate dehydrogenase: pdxA3, pdxA1.
6) 3-Amino-2-oxopropyl phosphate => Pyridoxine phosphate. 3-Amino-2-oxopropyl phosphate + 1-Deoxy-D-xylulose 5-phosphate <=> Pyridoxine phosphate + Orthophosphate + 2 H2O (R05838, EC 2.6.99.2). Catalysed by pyridoxine 5-phosphate synthase: pdxJ (SM2011_c01407).
7) Pyridoxine phosphate => Pyridoxal phosphate. Pyridoxine phosphate + Oxygen <=> Hydrogen peroxide + Pyridoxal phosphate (R00278, EC 1.4.3.5). Catalysed by pyridoxamine 5'-phosphate oxidase: pdxH (SM2011_c00069).

## Thiamine biosynthesis, prokaryotes, AIR (+ DXP/glycine) => TMP/TPP (module M00895, partly present)
1) Sulfur-carrier protein => Adenylyl-[sulfur-carrier protein]. Reaction R07459. No gene is listed for this step.
2) Adenylyl-[sulfur-carrier protein] => Thiocarboxy-[sulfur-carrier protein]. Reaction R07461. No gene is listed for this step.
3) New starting compound: Glycine => Iminoglycine. Glycine + Oxygen <=> Iminoglycine + Hydrogen peroxide (R07463, EC 1.4.3.19). Catalysed by glycine oxidase: thiO (SM2011_b20616).
4) 1-Deoxy-D-xylulose 5-phosphate + Iminoglycine + Thiocarboxy-[sulfur-carrier protein] => 2-[(2R,5Z)-2-Carboxy-4-methylthiazol-5(2H)-ylidene]ethyl phosphate. 1-Deoxy-D-xylulose 5-phosphate + Iminoglycine + Thiocarboxy-[sulfur-carrier protein] <=> 2-[(2R,5Z)-2-Carboxy-4-methylthiazol-5(2H)-ylidene]ethyl phosphate + Sulfur-carrier protein + 2 H2O (R10247, EC 2.8.1.10). Catalysed by thiazole synthase: thiG (SM2011_b20617).
5) 2-[(2R,5Z)-2-Carboxy-4-methylthiazol-5(2H)-ylidene]ethyl phosphate => 2-(2-Carboxy-4-methylthiazol-5-yl)ethyl phosphate. Reaction R09977. No gene is listed for this step.
6) New starting compound: Aminoimidazole ribotide => 4-Amino-2-methyl-5-(phosphooxymethyl)pyrimidine. Aminoimidazole ribotide + S-Adenosyl-L-methionine <=> 4-Amino-2-methyl-5-(phosphooxymethyl)pyrimidine + 5'-Deoxyadenosine + L-Methionine + Formate + CO (R03472, EC 4.1.99.17). Catalysed by phosphomethylpyrimidine synthase: thiC (SM2011_b20615).
7) 4-Amino-2-methyl-5-(phosphooxymethyl)pyrimidine => 4-Amino-5-hydroxymethyl-2-methylpyrimidine diphosphate. ATP + 4-Amino-2-methyl-5-(phosphooxymethyl)pyrimidine <=> ADP + 4-Amino-5-hydroxymethyl-2-methylpyrimidine diphosphate (R04509, EC 2.7.4.7). Catalysed by hydroxymethylpyrimidine/phosphomethylpyrimidine kinase: thiD (SM2011_b20962).
8) 4-Amino-5-hydroxymethyl-2-methylpyrimidine diphosphate + 2-(2-Carboxy-4-methylthiazol-5-yl)ethyl phosphate => Thiamin monophosphate. 4-Amino-5-hydroxymethyl-2-methylpyrimidine diphosphate + 2-(2-Carboxy-4-methylthiazol-5-yl)ethyl phosphate <=> Thiamin monophosphate + Diphosphate + CO2 (R10712, EC 2.5.1.3). Catalysed by thiamine-phosphate pyrophosphorylase: thiE (SM2011_b20618), thiE2 (SM2011_c03996).
9) Thiamin monophosphate => Thiamin diphosphate. Reaction R00617. No gene is listed for this step.

## Pantothenate biosynthesis, valine/L-aspartate => pantothenate (module M00119, partly present)
1) L-Valine <=> 3-Methyl-2-oxobutanoic acid. L-Valine + 2-Oxoglutarate <=> 3-Methyl-2-oxobutanoic acid + L-Glutamate (R01214, EC 2.6.1.42). Catalysed by branched-chain amino acid aminotransferase: ilvE2 (SM2011_c00042), ilvE1 (SM2011_c02896).
2) 3-Methyl-2-oxobutanoic acid => 2-Dehydropantoate. 5,10-Methylenetetrahydrofolate + 3-Methyl-2-oxobutanoic acid + H2O <=> Tetrahydrofolate + 2-Dehydropantoate (R01226, EC 2.1.2.11). Catalysed by 3-methyl-2-oxobutanoate hydroxymethyltransferase: SM2011_b20821, panB (SM2011_c01881).
3) 2-Dehydropantoate => (R)-Pantoate. Reaction R02472. No gene is listed for this step.
4) New starting compound: L-Aspartate => beta-Alanine. Reaction R00489. No gene is listed for this step.
5) (R)-Pantoate + beta-Alanine => Pantothenate. ATP + (R)-Pantoate + beta-Alanine <=> AMP + Diphosphate + Pantothenate (R02473, EC 6.3.2.1). Catalysed by pantoate--beta-alanine ligase: panC (SM2011_c01880).

## Further reactions
  Demethylmenaquinol => Menaquinol. Demethylmenaquinol + S-Adenosyl-L-methionine <=> Menaquinol + S-Adenosyl-L-homocysteine (R09736, EC 2.1.1.163). Catalysed by demethylmenaquinone methyltransferase / 2-methoxy-6-polyprenyl-1,4-benzoquinol methylase: ubiE.
  2-Polyprenyl-6-methoxyphenol => 2-Methoxy-6-all-trans-polyprenyl-1,4-benzoquinol. 2-Polyprenyl-6-methoxyphenol + Oxygen <=> 2-Methoxy-6-all-trans-polyprenyl-1,4-benzoquinol + H2O (R12658, EC 1.14.13.-). Catalysed by 2-octaprenyl-6-methoxyphenol hydroxylase: SM2011_c00316, ubiH (SM2011_c03804).
  Coproporphyrin III => Fe-coproporphyrin III. Fe-coproporphyrin III + 2 H+ <=> Coproporphyrin III + Fe2+ (R11329, EC 4.99.1.9). Catalysed by protoporphyrin/coproporphyrin ferrochelatase: hemH.
  L-Formylkynurenine => L-Kynurenine. L-Formylkynurenine + H2O <=> Formate + L-Kynurenine (R01959, EC 3.5.1.9). Catalysed by arylformamidase: SM2011_a0259.
  Glycine => 5-Aminolevulinate. Succinyl-CoA + Glycine <=> 5-Aminolevulinate + CoA + CO2 (R00830, EC 2.3.1.37). Catalysed by 5-aminolevulinate synthase: hemA (SM2011_c03104).
  Sirohydrochlorin => Siroheme. Siroheme + 2 H+ <=> Fe2+ + Sirohydrochlorin (R02864, EC 4.99.1.4). Catalysed by uroporphyrin-III C-methyltransferase / precorrin-2 dehydrogenase / sirohydrochlorin ferrochelatase: SM2011_b20987, cysG.
  D-Glucose 1-phosphate => UDP-glucose. UTP + D-Glucose 1-phosphate <=> Diphosphate + UDP-glucose (R00289, EC 2.7.7.9). Catalysed by UTP--glucose-1-phosphate uridylyltransferase: exoN (SM2011_b20960), exoN2 (SM2011_c04023).
  UDP-glucose => UDP-glucuronate. UDP-glucose + H2O + 2 NAD+ <=> UDP-glucuronate + 2 NADH + 2 H+ (R00286, EC 1.1.1.22). Catalysed by UDPglucose 6-dehydrogenase: rkpK (SM2011_c02641).
  L-Gulonate => L-Gulono-1,4-lactone. L-Gulono-1,4-lactone + H2O <=> L-Gulonate (R02933, EC 3.1.1.17). Catalysed by gluconolactonase: SM2011_a0196, SM2011_b20453.
  Thiamine => Thiamin diphosphate. ATP + Thiamine <=> AMP + Thiamin diphosphate (R00619, EC 2.7.6.2). Catalysed by thiamine pyrophosphokinase: SM2011_c03867.
  Pimeloyl-[acyl-carrier protein] => 8-Amino-7-oxononanoate. Pimeloyl-[acyl-carrier protein] + L-Alanine <=> 8-Amino-7-oxononanoate + Acyl-carrier protein + CO2 (R10124, EC 2.3.1.47). Catalysed by 8-amino-7-oxononanoate synthase: SM2011_a0972, rkpG (SM2011_c02272).
  Pimeloyl-CoA => 8-Amino-7-oxononanoate. Pimeloyl-CoA + L-Alanine <=> 8-Amino-7-oxononanoate + CoA + CO2 (R03210, EC 2.3.1.47). Catalysed by 8-amino-7-oxononanoate synthase: SM2011_a0972, rkpG.
  (2R)-3-Sulfolactate => 3-Sulfopyruvate. (2R)-3-Sulfolactate + NAD+ <=> 3-Sulfopyruvate + NADH + H+ (R07136, EC 1.1.1.337). Catalysed by L-2-hydroxycarboxylate dehydrogenase (NAD+): SM2011_a0265.
  3-Aminopropanal => beta-Alanine. 3-Aminopropanal + NAD+ + H2O <=> beta-Alanine + NADH + H+ (R00904, EC 1.2.1.3). Catalysed by aldehyde dehydrogenase (NAD+): SM2011_a1844, SM2011_b21301, puuC (SM2011_c01971).
  Chorismate => 4-Amino-4-deoxychorismate. Chorismate + L-Glutamine <=> 4-Amino-4-deoxychorismate + L-Glutamate (R01716, EC 2.6.1.85). Catalysed by para-aminobenzoate synthetase component I: pabB (SM2011_c04013).
  4-Amino-4-deoxychorismate => 4-Aminobenzoate. 4-Amino-4-deoxychorismate <=> 4-Aminobenzoate + Pyruvate (R05553, EC 4.1.3.38). Catalysed by 4-amino-4-deoxychorismate lyase: SM2011_c04014.
  Phylloquinone => Phylloquinol. Phylloquinone + NADH + H+ <=> Phylloquinol + NAD+ (R03816, EC 1.6.5.2). Catalysed by NAD(P)H dehydrogenase (quinone): SM2011_c00379, SM2011_c03185; NAD(P)H dehydrogenase (quinone): wrbA2 (SM2011_a0340), wrbA3 (SM2011_a1935), wrbA1 (SM2011_c00943); NAD(P)H dehydrogenase (quinone): SM2011_c01405.
  Heme => Heme O. Heme + H2O + trans,trans-Farnesyl diphosphate <=> Heme O + Diphosphate (R07411, EC 2.5.1.141). Catalysed by heme o synthase: ctaB (SM2011_c00450).
  Heme O => Heme A. Heme O + H2O + 2 Acceptor <=> Heme A + 2 Reduced acceptor (R07412, EC 1.17.99.9). Catalysed by heme a synthase: ctaA (SM2011_c01800).
  GTP => 7,8-Dihydroneopterin 3'-triphosphate. GTP + H2O <=> 7,8-Dihydroneopterin 3'-triphosphate + Formate (R00424, EC 3.5.4.16). Catalysed by GTP cyclohydrolase IA: folE.
  7,8-Dihydroneopterin 3'-triphosphate => 6-Pyruvoyltetrahydropterin. 7,8-Dihydroneopterin 3'-triphosphate <=> 6-Pyruvoyltetrahydropterin + Triphosphate (R04286, EC 4.2.3.12). Catalysed by 6-pyruvoyltetrahydropterin/6-carboxytetrahydropterin synthase: exsC (SM2011_b20939).
  4-Methyl-5-(2-phosphooxyethyl)thiazole + 4-Amino-5-hydroxymethyl-2-methylpyrimidine diphosphate => Thiamin monophosphate. 4-Amino-5-hydroxymethyl-2-methylpyrimidine diphosphate + 4-Methyl-5-(2-phosphooxyethyl)thiazole <=> Diphosphate + Thiamin monophosphate (R03223, EC 2.5.1.3). Catalysed by thiamine-phosphate pyrophosphorylase: thiE, thiE2.
  Menaquinone => Menaquinol. Menaquinone + H+ + NADH <=> Menaquinol + NAD+ (R02964, EC 1.6.5.2). Catalysed by NAD(P)H dehydrogenase (quinone): SM2011_c00379, SM2011_c03185; NAD(P)H dehydrogenase (quinone): wrbA2, wrbA3, wrbA1; NAD(P)H dehydrogenase (quinone): SM2011_c01405.
  NAD+ => NADP+. ATP + NAD+ <=> ADP + NADP+ (R00104, EC 2.7.1.23). Catalysed by NAD+ kinase: ppnK (SM2011_c01331).
  Dihydrofolate <=> Folate. Dihydrofolate + NAD+ <=> Folate + NADH + H+ (R02235, EC 1.5.1.3). Catalysed by dihydrofolate reductase: folA.
  Folate => Tetrahydrofolate. Tetrahydrofolate + 2 NAD+ <=> Folate + 2 NADH + 2 H+ (R00937, EC 1.5.1.3). Catalysed by dihydrofolate reductase: folA.
  Tetrahydrofolate <=> THF-L-glutamate. ATP + Tetrahydrofolate + L-Glutamate <=> ADP + Orthophosphate + THF-L-glutamate (R00942, EC 6.3.2.17). Catalysed by dihydrofolate synthase / folylpolyglutamate synthase: folC.
  Folate => Tetrahydrofolate. Tetrahydrofolate + 2 NADP+ <=> Folate + 2 NADPH + 2 H+ (R00940, EC 1.5.1.3). Catalysed by dihydrofolate reductase: folA.
  Dihydrofolate <=> Folate. Dihydrofolate + NADP+ <=> Folate + NADPH + H+ (R02236, EC 1.5.1.3). Catalysed by dihydrofolate reductase: folA.
  UDP-glucuronate <=> UDP-D-galacturonate (R01385, EC 5.1.3.6). Catalysed by UDP-glucuronate 4-epimerase: lpsL (SM2011_c02640).
  4-Amino-5-hydroxymethyl-2-methylpyrimidine => 4-Amino-2-methyl-5-(phosphooxymethyl)pyrimidine. ATP + 4-Amino-5-hydroxymethyl-2-methylpyrimidine <=> ADP + 4-Amino-2-methyl-5-(phosphooxymethyl)pyrimidine (R03471, EC 2.7.1.49). Catalysed by hydroxymethylpyrimidine/phosphomethylpyrimidine kinase: thiD.
  Enzyme N6-(dihydrolipoyl)lysine <=> Enzyme N6-(lipoyl)lysine. Enzyme N6-(dihydrolipoyl)lysine + NAD+ <=> Enzyme N6-(lipoyl)lysine + NADH + H+ (R07618, EC 1.8.1.4). Catalysed by dihydrolipoyl dehydrogenase: lpdA1 (SM2011_c01035), lpdA2 (SM2011_c02487), lpdA3 (SM2011_c03204).
  Pyridoxal <=> Pyridoxal phosphate. ATP + Pyridoxal <=> ADP + Pyridoxal phosphate (R00174, EC 2.7.1.35). Catalysed by pyridoxine kinase: pdxK (SM2011_c04084).
  L-Methionine => S-Adenosyl-L-methionine. Orthophosphate + Diphosphate + S-Adenosyl-L-methionine <=> ATP + L-Methionine + H2O (R00177, EC 2.5.1.6). Catalysed by S-adenosylmethionine synthetase: metK (SM2011_c01109).
  Nicotinamide => Nicotinate. Nicotinamide + H2O <=> Nicotinate + Ammonia (R01268, EC 3.5.1.19). Catalysed by nicotinamidase/pyrazinamidase: pncA (SM2011_c02275).
  Nicotinate => Nicotinate D-ribonucleotide. Nicotinate D-ribonucleotide + Diphosphate + ADP + Orthophosphate <=> Nicotinate + 5-Phospho-alpha-D-ribose 1-diphosphate + ATP + H2O + H+ (R01724, EC 6.3.4.21). Catalysed by nicotinate phosphoribosyltransferase: pncB (SM2011_c02276).
  Cob(I)alamin => Cobamide coenzyme. ATP + Cob(I)alamin <=> Triphosphate + Cobamide coenzyme (R01492, EC 2.5.1.17). Catalysed by cob(I)alamin adenosyltransferase: SM2011_c00731; cob(I)alamin adenosyltransferase: cobO.
  Pyridoxine <=> Pyridoxine phosphate. ATP + Pyridoxine <=> ADP + Pyridoxine phosphate (R01909, EC 2.7.1.35). Catalysed by pyridoxine kinase: pdxK.
  3-(4-Hydroxyphenyl)pyruvate => Homogentisate. 3-(4-Hydroxyphenyl)pyruvate + Oxygen <=> Homogentisate + CO2 (R02521, EC 1.13.11.27). Catalysed by 4-hydroxyphenylpyruvate dioxygenase: SM2011_c03211.
  L-Cysteine => [Enzyme]-S-sulfanylcysteine. [Enzyme]-cysteine + L-Cysteine <=> [Enzyme]-S-sulfanylcysteine + L-Alanine (R07460, EC 2.8.1.7). Catalysed by cysteine desulfurase: nifS (SM2011_c00529).
  Reduced FMN => Dimethylbenzimidazole. Reduced FMN + Oxygen <=> Dimethylbenzimidazole + D-Erythrose 4-phosphate + H2O (R09083, EC 1.13.11.79). Catalysed by 5,6-dimethylbenzimidazole synthase: bluB (SM2011_c00166).
  7,8-Dihydrobiopterin => Tetrahydrobiopterin. Tetrahydrobiopterin + NADP+ <=> 7,8-Dihydrobiopterin + NADPH + H+ (R11765, EC 1.5.1.3). Catalysed by dihydrofolate reductase: folA.
  THF-polyglutamate <=> THF-polyglutamate. ATP + THF-polyglutamate(n) + L-Glutamate <=> ADP + Orthophosphate + THF-polyglutamate(n+1) (R04241, EC 6.3.2.17). Catalysed by dihydrofolate synthase / folylpolyglutamate synthase: folC.

## Other genes on the map
  SM2011_a1289: hypothetical protein [K24843]

## Modules complete in this genome
  Tetrahydrofolate biosynthesis, GTP => THF (M00126)
  Adenine ribonucleotide biosynthesis, IMP => ADP,ATP (M00049)
  Pyrimidine ribonucleotide biosynthesis, UMP => UDP/UTP,CDP/CTP (M00052)
  C1-unit interconversion, prokaryotes (M00140)
  NAD biosynthesis, aspartate => quinolinate => NAD (M00115)
  Glutathione biosynthesis, glutamate => glutathione (M00118)
  Coenzyme A biosynthesis, pantothenate => CoA (M00120)
  Lipoic acid biosynthesis, plants and bacteria, octanoyl-ACP => dihydrolipoyl-E2/H (M00881)
  Molybdenum cofactor biosynthesis, GTP => molybdenum cofactor (M00880)
  Cobalamin biosynthesis, aerobic, uroporphyrinogen III => precorrin 2 => cobyrinate a,c-diamide (M00925)
